One subsystem of SRR9220222.asm1 (Gibbons-Lab/2021_microbiome_course_data), a genome-scale metabolic model of an organism or community that the file does not name: 6 reactions and 4 genes.
The model file names no subsystems; reactions are grouped by the subsystem or pathway that their identifiers have in BiGG, VMH, KEGG or MetaCyc, so a group may be only a fragment of its pathway.

- 2-C-methyl-D-erythritol 2,4-cyclodiphosphate + Reduced ferredoxin + H+ <-> Oxidized ferredoxin + 1-hydroxy-2-methyl-2-(E)-butenyl 4-diphosphate + H2O in the cytosol. MECDPDH4E, encoded by k141_142_62.
- 1-hydroxy-2-methyl-2-(E)-butenyl 4-diphosphate + H+ + NADPH -> Dimethylallyl diphosphate + H2O + NADP+ in the cytosol. 1-hydroxy-2-methyl-2-(E)-butenyl 4-diphosphate reductase (dmpp) (EC 1.17.1.2), encoded by k141_312_82. MetaNetX MNXR97525.
- 1-hydroxy-2-methyl-2-(E)-butenyl 4-diphosphate + H+ + NADPH -> H2O + Isopentenyl diphosphate + NADP+ in the cytosol. 1-hydroxy-2-methyl-2-(E)-butenyl 4-diphosphate reductase (ipdp) (EC 1.17.1.2), encoded by k141_312_82. MetaNetX MNXR100810.
- Geranylgeranyl diphosphate + Isopentenyl diphosphate -> All trans Pentaprenyl diphosphate + Diphosphate in the cytosol. Geranylgeranyltranstransferase (EC 2.5.1.81), encoded by k141_273_26 or k141_86_36. Rhea 25694, 25695; KEGG R07475; MetaNetX MNXR100137.
- Isopentenyl diphosphate + All trans Pentaprenyl diphosphate -> All trans Hexaprenyl diphosphate + Diphosphate in the cytosol. Trans pentaprenyltranstransferase (EC 2.5.1.-), encoded by k141_86_36. Rhea 22632, 22633; KEGG R05613; MetaNetX MNXR103150.
- 2-C-methyl-D-erythritol 2,4-cyclodiphosphate + NADPH -> 1-hydroxy-2-methyl-2-(E)-butenyl 4-diphosphate + H2O + NADP+ in the cytosol. 2C-methyl-D-erythritol 2,4 cyclodiphosphate dehydratase, encoded by k141_142_62. MetaNetX MNXR101451.

Subsystem: Terpenoid backbone biosynthesis